Path2Models BMID000000141798: Glycolysis / Gluconeogenesis
Organism: Colwellia psychrerythraea (strain 34H / ATCC BAA-681)
40 reactions and 83 genes.
The model assigns no subsystems; reactions are grouped by the KEGG pathway of their KEGG reaction, so a group may be only a fragment of its pathway. Arrows are two-way because the pipeline did not curate directions.

1. D-fructose-1,6-bisphosphate D-glyceraldehyde-3-phosphate-lyase (glycerone-phosphate-forming), EC 4.1.2.13
   D-fructofuranose 1,6-bisphosphate(4-) ⇌ D-glyceraldehyde 3-phosphate + glycerone phosphate  (intracellular)
   Genes: CPS_3876 or MetaCyc_GI48_3876_MONOMER

2. D-glyceraldehyde-3-phosphate:NAD+ oxidoreductase (phosphorylating), EC 1.2.1.12, 1.2.1.13, 1.2.1.59
   H(+) + NADH(2-) + 3-phosphonato-D-glyceroyl phosphate(4-) ⇌ D-glyceraldehyde 3-phosphate + NAD(+) + phosphate  (intracellular)
   Genes: CPS_2340 or CPS_2344 or CPS_3355 or MetaCyc_GI48_2340_MONOMER or MetaCyc_GI48_2344_MONOMER or MetaCyc_GI48_3355_MONOMER

3. D-glyceraldehyde-3-phosphate aldose-ketose-isomerase, EC 5.3.1.1
   glycerone phosphate ⇌ D-glyceraldehyde 3-phosphate  (intracellular)
   Genes: CPS_3448 or MetaCyc_GI48_3448_MONOMER

4. D-glyceraldehyde-3-phosphate:NADP+ oxidoreductase (phosphorylating), EC 1.2.1.13, 1.2.1.59
   H(+) + 3-phosphonato-D-glyceroyl phosphate(4-) + NADPH ⇌ NADP(+) + D-glyceraldehyde 3-phosphate + phosphate  (intracellular)
   Genes: CPS_2340 or CPS_2344 or CPS_3355

5. Acetaldehyde:NADP+ oxidoreductase, EC 1.2.1.3, 1.2.1.4, 1.2.1.5
   H2O + NADP(+) + acetaldehyde ⇌ 2 H(+) + acetate + NADPH  (intracellular)
   Genes: CPS_1885 or CPS_3862 or CPS_4669

6. Acetaldehyde:NAD+ oxidoreductase, EC 1.17.1.4, 1.2.1.18, 1.2.1.19, 1.2.1.21, 1.2.1.22, 1.2.1.24, 1.2.1.28, 1.2.1.3, 1.2.1.31, 1.2.1.32, 1.2.1.36, 1.2.1.39, 1.2.1.41, 1.2.1.46, 1.2.1.47, 1.2.1.48, 1.2.1.5, 1.2.1.69, 1.2.1.8, 1.5.1.12
   H2O + acetaldehyde + NAD(+) ⇌ 2 H(+) + NADH(2-) + acetate  (intracellular)
   Genes: CPS_1885 or CPS_3862 or CPS_4669 or MetaCyc_GI48_387_MONOMER or MetaCyc_GI48_1321_MONOMER or MetaCyc_GI48_1885_MONOMER or MetaCyc_GI48_2053_MONOMER or MetaCyc_GI48_3359_MONOMER or MetaCyc_GI48_3862_MONOMER or MetaCyc_GI48_4670_MONOMER

7. Acetate:CoA ligase (AMP-forming), EC 6.2.1.1
   diphosphate(3-) + AMP + acetyl-CoA(4-) ⇌ CoA + acetate + ATP  (intracellular)
   Genes: CPS_3955 or MetaCyc_GI48_3955_MONOMER

8. Acetate:CoA ligase (ADP-forming), EC 6.2.1.13
   CoA + acetate + ATP ⇌ acetyl-CoA(4-) + ADP + phosphate  (intracellular)
   Genes: CPS_3955

9. acetyl-CoA:enzyme N6-(dihydrolipoyl)lysine S-acetyltransferase, EC 2.3.1.12
   dihydrolipoylprotein + acetyl-CoA(4-) ⇌ CoA + [Dihydrolipoyllysine-residue acetyltransferase] S-acetyldihydrolipoyllysine  (intracellular)
   Genes: CPS_4806 or CPS_0826 or CPS_3051 or CPS_3052 or CPS_4805 or CPS_4808

10. R03270, EC 1.2.4.1
   H(+) + [Dihydrolipoyllysine-residue acetyltransferase] S-acetyldihydrolipoyllysine + Thiamine diphosphate ⇌ 2-Hydroxyethyl-ThPP + Enzyme N6-(lipoyl)lysine  (intracellular)
   Genes: CPS_3051 or CPS_3052 or CPS_4808 or CPS_0826 or CPS_4805 or CPS_4806

11. pyruvate:thiamin diphosphate acetaldehydetransferase (decarboxylating), EC 1.2.4.1, 2.2.1.6, 4.1.1.1
   H(+) + H(+) + pyruvate + Thiamine diphosphate ⇌ CO(2) + 2-Hydroxyethyl-ThPP  (intracellular)
   Genes: CPS_3051 or CPS_3052 or CPS_4808 or CPS_3236 or CPS_3237 or CPS_3360 or CPS_4843 or CPS_4844 or CPS_0826 or CPS_4805 or CPS_4806 or MetaCyc_GI48_4809_MONOMER

12. ATP:oxaloacetate carboxy-lyase (transphosphorylating;phosphoenolpyruvate-forming), EC 4.1.1.49
   CO(2) + ADP + phosphoenolpyruvate ⇌ ATP + oxaloacetate  (intracellular)
   Genes: CPS_4595 or MetaCyc_GI48_4596_MONOMER

13. GTP:oxaloacetate carboxy-lyase (adding GTP;phosphoenolpyruvate-forming), EC 4.1.1.32
   H(+) + oxaloacetate + GTP ⇌ CO(2) + GDP(2-) + phosphoenolpyruvate  (intracellular)
   Genes: CPS_4595

14. pyruvate:ferredoxin 2-oxidoreductase (CoA-acetylating), EC 1.2.7.-, 1.2.7.1
   H(+) + CO(2) + reduced ferredoxin + acetyl-CoA(4-) ⇌ CoA + oxidized ferredoxin + pyruvate  (intracellular)
   Genes: CPS_0826 or CPS_3051 or CPS_3052 or CPS_4805 or CPS_4806 or CPS_4808

15. ATP:pyruvate 2-O-phosphotransferase, EC 2.7.1.40
   pyruvate + ATP ⇌ H(+) + ADP + phosphoenolpyruvate  (intracellular)
   Genes: CPS_2279 or CPS_4256 or CPS_3011 or MetaCyc_GI48_2279_MONOMER

16. 2-phospho-D-glycerate hydro-lyase (phosphoenolpyruvate-forming), EC 4.2.1.11
   H2O + phosphoenolpyruvate ⇌ 2-phospho-D-glycerate  (intracellular)
   Genes: CPS_4106 or MetaCyc_GI48_4107_MONOMER

17. 2-Phospho-D-glycerate 2,3-phosphomutase, EC 5.4.2.1, 5.4.2.4
   3-phospho-D-glycerate ⇌ 2-phospho-D-glycerate  (intracellular)
   Genes: CPS_1144 or CPS_3656 or CPS_4391 or MetaCyc_GI48_1144_MONOMER or MetaCyc_GI48_3656_MONOMER or MetaCyc_GI48_4392_MONOMER

18. ITP:oxaloacetate carboxy-lyase (adding ITP; phosphoenolpyruvate-forming), EC 4.1.1.32, 4.1.1.49
   H(+) + CO(2) + phosphoenolpyruvate + IDP ⇌ ITP(3-) + oxaloacetate  (intracellular)
   Genes: CPS_4595

19. (S)-Lactate:NAD+ oxidoreductase, EC 1.1.1.27
   H(+) + NADH(2-) + pyruvate ⇌ (S)-lactate + NAD(+)  (intracellular)
   Genes: CPS_2083 or MetaCyc_GI48_4515_MONOMER

20. ethanol:NAD+ oxidoreductase, EC 1.1.1.1, 1.1.1.6, 1.1.1.71, 1.1.1.78
   H(+) + NADH(2-) + acetaldehyde ⇌ ethanol + NAD(+)  (intracellular)
   Genes: CPS_0817 or CPS_1431 or CPS_3853 or CPS_1887 or MetaCyc_GI48_3853_MONOMER

21. ethanol:cytochrome c oxidoreductase, EC 1.1.2.8
   2 H(+) + 2 ferrocytochrome c + acetaldehyde ⇌ 2 ferricytochrome c + ethanol  (intracellular)
   Genes: CPS_1887 or CPS_0817 or CPS_1431 or CPS_3853

22. Ethanol:NADP+ oxidoreductase, EC 1.1.1.1, 1.1.1.184, 1.1.1.191, 1.1.1.2, 1.1.1.21, 1.1.1.215, 1.1.1.263, 1.1.1.265, 1.1.1.283, 1.1.1.71, 1.1.1.72, 1.1.1.79, 1.1.1.91
   H(+) + NADPH + acetaldehyde ⇌ ethanol + NADP(+)  (intracellular)
   Genes: CPS_0817 or CPS_1431 or CPS_1887 or CPS_3853

23. ethanol:cytochrome c oxidoreductase, EC 1.1.2.7
   2 H(+) + 2 a reduced cytochrome cL + acetaldehyde ⇌ ethanol + 2 Cytochrome cL  (intracellular)
   Genes: CPS_0817 or CPS_1431 or CPS_1887 or CPS_3853

24. enzyme N6-(dihydrolipoyl)lysine:NAD+ oxidoreductase, EC 1.8.1.4
   H(+) + NADH(2-) + Enzyme N6-(lipoyl)lysine ⇌ dihydrolipoylprotein + NAD(+)  (intracellular)
   Genes: CPS_0826 or CPS_4805 or CPS_2219 or CPS_2220 or CPS_1582 or CPS_1583 or CPS_1584 or CPS_3051 or CPS_3052 or CPS_4806 or CPS_4808

25. ATP:D-fructose-6-phosphate 1-phosphotransferase, EC 2.7.1.11
   H(+) + D-fructofuranose 1,6-bisphosphate(4-) + ADP ⇌ ATP + beta-D-fructofuranose 6-phosphate(2-)  (intracellular)
   Genes: CPS_0649 or CPS_4614 or MetaCyc_GI48_649_MONOMER

26. D-Fructose-1,6-bisphosphate 1-phosphohydrolase, EC 3.1.3.11
   H2O + D-fructofuranose 1,6-bisphosphate(4-) ⇌ beta-D-fructofuranose 6-phosphate(2-) + phosphate  (intracellular)
   Genes: CPS_4614 or CPS_0649 or MetaCyc_GI48_4615_MONOMER

27. alpha-D-Glucose 6-phosphate ketol-isomerase, EC 5.3.1.9
   beta-D-fructofuranose 6-phosphate(2-) ⇌ alpha-D-glucose 6-phosphate(2-)  (intracellular)
   Genes: CPS_1020 or CPS_2108 or MetaCyc_GI48_1020_MONOMER or MetaCyc_GI48_2108_MONOMER

28. alpha-D-Glucose 1-phosphate 1,6-phosphomutase, EC 5.4.2.10, 5.4.2.2, 5.4.2.5, 5.4.2.6, 5.4.2.8
   alpha-D-glucose 6-phosphate(2-) ⇌ alpha-D-glucose 1-phosphate(2-)  (intracellular)
   Genes: CPS_1581 or MetaCyc_GI48_1581_MONOMER

29. alpha-D-Glucose 6-phosphate ketol-isomerase, EC 5.1.3.15, 5.3.1.9
   alpha-D-glucose 6-phosphate(2-) ⇌ beta-D-glucose 6-phosphate(2-)  (intracellular)
   Genes: CPS_1020 or CPS_2108 or CPS_3627

30. D-glucose-6-phosphate aldose-ketose-isomerase, EC 5.3.1.9
   beta-D-fructofuranose 6-phosphate(2-) ⇌ beta-D-glucose 6-phosphate(2-)  (intracellular)
   Genes: CPS_1020 or CPS_2108 or MetaCyc_GI48_1020_MONOMER or MetaCyc_GI48_2108_MONOMER

31. ATP:beta-D-glucose 6-phosphotransferase, EC 2.7.1.1, 2.7.1.2
   H(+) + beta-D-glucose 6-phosphate(2-) + ADP ⇌ beta-D-glucose + ATP  (intracellular)
   Genes: CPS_0247 or CPS_0976 or CPS_0982 or CPS_2390 or CPS_3710 or MetaCyc_GI48_247_MONOMER or MetaCyc_GI48_976_MONOMER or MetaCyc_GI48_982_MONOMER or MetaCyc_GI48_2390_MONOMER or MetaCyc_GI48_3710_MONOMER

32. Polyphosphate:D-glucose 6-phosphotransferase, EC 2.7.1.63
   beta-D-glucose + an oligophosphate ⇌ an oligophosphate + beta-D-glucose 6-phosphate(2-)  (intracellular)
   Genes: CPS_0247 or CPS_0976 or CPS_0982 or CPS_2390 or CPS_3710

33. Polyphosphate:D-glucose 6-phosphotransferase, EC 2.7.1.63
   an oligophosphate + alpha-D-glucose ⇌ an oligophosphate + alpha-D-glucose 6-phosphate(2-)  (intracellular)
   Genes: CPS_0247 or CPS_0976 or CPS_0982 or CPS_2390 or CPS_3710

34. ATP:alpha-D-glucose 6-phosphotransferase, EC 2.7.1.1, 2.7.1.2
   H(+) + alpha-D-glucose 6-phosphate(2-) + ADP ⇌ ATP + alpha-D-glucose  (intracellular)
   Genes: CPS_0247 or CPS_0976 or CPS_0982 or CPS_2390 or CPS_3710

35. alpha-D-Glucose 6-phosphate phosphohydrolase, EC 3.1.3.9
   H2O + alpha-D-glucose 6-phosphate(2-) ⇌ phosphate + alpha-D-glucose  (intracellular)
   Genes: CPS_0247 or CPS_0976 or CPS_0982 or CPS_2390 or CPS_3710

36. ADP:D-glucose 6-phosphotransferase, EC 2.7.1.147
   H(+) + AMP + alpha-D-glucose 6-phosphate(2-) ⇌ ADP + alpha-D-glucose  (intracellular)
   Genes: CPS_0247 or CPS_0976 or CPS_0982 or CPS_2390 or CPS_3710

37. D-glucose 1-epimerase, EC 5.1.3.3
   beta-D-glucose ⇌ alpha-D-glucose  (intracellular)

38. ADP:D-glucose 6-phosphotransferase, EC 2.7.1.147
   H(+) + AMP + beta-D-glucose 6-phosphate(2-) ⇌ beta-D-glucose + ADP  (intracellular)
   Genes: CPS_0247 or CPS_0976 or CPS_0982 or CPS_2390 or CPS_3710

39. ADP:D-fructose-6-phosphate 1-phosphotransferase, EC 2.7.1.146
   H(+) + AMP + D-fructofuranose 1,6-bisphosphate(4-) ⇌ ADP + beta-D-fructofuranose 6-phosphate(2-)  (intracellular)
   Genes: CPS_0649 or CPS_4614

40. ATP:3-phospho-D-glycerate 1-phosphotransferase, EC 2.7.2.3
   3-phosphonato-D-glyceroyl phosphate(4-) + ADP ⇌ 3-phospho-D-glycerate + ATP  (intracellular)
   Genes: CPS_3874 or MetaCyc_GI48_3874_MONOMER

Genes: CPS_3876, MetaCyc_GI48_3876_MONOMER, CPS_1885, CPS_3862, CPS_4669, MetaCyc_GI48_387_MONOMER, MetaCyc_GI48_1321_MONOMER, MetaCyc_GI48_1885_MONOMER, MetaCyc_GI48_2053_MONOMER, MetaCyc_GI48_3359_MONOMER, MetaCyc_GI48_3862_MONOMER, MetaCyc_GI48_4670_MONOMER, CPS_0817, CPS_1431, CPS_3853, CPS_1887, MetaCyc_GI48_3853_MONOMER, CPS_3051, CPS_3052, CPS_4808, CPS_3236, CPS_3237, CPS_3360, CPS_4843, CPS_4844, CPS_0826, CPS_4805, CPS_4806, MetaCyc_GI48_4809_MONOMER, CPS_2279, CPS_4256, CPS_3011, MetaCyc_GI48_2279_MONOMER, CPS_4106, MetaCyc_GI48_4107_MONOMER, CPS_1144, CPS_3656, CPS_4391, MetaCyc_GI48_1144_MONOMER, MetaCyc_GI48_3656_MONOMER, MetaCyc_GI48_4392_MONOMER, CPS_2340, CPS_2344, CPS_3355, MetaCyc_GI48_2340_MONOMER, MetaCyc_GI48_2344_MONOMER, MetaCyc_GI48_3355_MONOMER, CPS_3448, MetaCyc_GI48_3448_MONOMER, CPS_0649, CPS_4614, MetaCyc_GI48_649_MONOMER, MetaCyc_GI48_4615_MONOMER, CPS_1020, CPS_2108, MetaCyc_GI48_1020_MONOMER, MetaCyc_GI48_2108_MONOMER, CPS_1581, MetaCyc_GI48_1581_MONOMER, CPS_0247, CPS_0976, CPS_0982, CPS_2390, CPS_3710, MetaCyc_GI48_247_MONOMER, MetaCyc_GI48_976_MONOMER, MetaCyc_GI48_982_MONOMER, MetaCyc_GI48_2390_MONOMER, MetaCyc_GI48_3710_MONOMER, CPS_3627, CPS_2219, CPS_2220, CPS_1582, CPS_1583, CPS_1584, CPS_3874, MetaCyc_GI48_3874_MONOMER, CPS_4595, MetaCyc_GI48_4596_MONOMER, CPS_3955, MetaCyc_GI48_3955_MONOMER, CPS_2083, MetaCyc_GI48_4515_MONOMER